Pathway: Xylene degradation - Enterobacteriaceae bacterium ENNIH2
KEGG pathway ebc00622
Organism: Enterobacteriaceae bacterium ENNIH2 (Prokaryotes > Bacteria > Enterobacteria > unclassified Enterobacteriaceae)
Genes are placed on KEGG's reference pathway by orthology. The organism may not use every step.
Only part of this genome's gene assignments is listed here.
Class: Metabolism > Xenobiotics biodegradation and metabolism

Reactions
  2-Hydroxy-2,4-pentadienoate => 4-Hydroxy-2-oxopentanoate. 2-Hydroxy-2,4-pentadienoate + H2O <=> 4-Hydroxy-2-oxopentanoate (R02601, EC 4.2.1.80). Catalysed by 2-keto-4-pentenoate hydratase: C2U52_31150.
  2-Hydroxy-5-methyl-cis,cis-muconate <=> 2-Oxo-5-methyl-cis-muconate (R05389, EC 5.3.2.6). Catalysed by 4-oxalocrotonate tautomerase: C2U52_21810, C2U52_23310.
